1423822.8 (Tjmoutinho/Lactobacillus): Arginine and proline metabolism
Organism: Loigolactobacillus coryniformis subsp. torquens DSM 20004 = KCTC 3535
20 reactions and 15 genes.
The model file names no subsystems; reactions are grouped by the subsystem or pathway that their identifiers have in BiGG, VMH, KEGG or MetaCyc, so a group may be only a fragment of its pathway.

- H2O + H+ + Creatinine <-> NH3 + N-Methylhydantoin in the cytosol. Creatinine iminohydrolase (EC 3.5.4.1, 3.5.4.21), encoded by 1423822_._8_._peg_._1946.
- NH3 + 2,5-Dioxopentanoate -> H2O + H+ + 1-Pyrroline-4-hydroxy-2-carboxylate in the cytosol. 1-Pyrroline-4-hydroxy-2-carboxylate aminohydrolase (decyclizing) (EC 3.5.4.22), encoded by 1423822_._8_._peg_._1948.
- H2O + NADP + gamma-glutamyl-gamma-butyraldehyde -> NADPH + 2 H+ + gamma-Glutamyl-GABA in the cytosol. gamma-glutamyl-gamma aminobutyric acid dehydrogenase (EC 1.2.1.-), encoded by 1423822_._8_._peg_._1909.
- 2-Oxoglutarate + N-Acetylornithine <-> L-Glutamate + 2-Acetamido-5-oxopentanoate in the cytosol. N2-Acetyl-L-ornithine:2-oxoglutarate aminotransferase (EC 2.6.1.11), encoded by 1423822_._8_._peg_._493.
- ATP + L-Glutamate <-> ADP + L-Glutamyl 5-phosphate in the cytosol. ATP:L-glutamate 5-phosphotransferase (EC 2.7.2.11), encoded by 1423822_._8_._peg_._1297.
- NADPH + H+ + L-Glutamyl 5-phosphate -> NADP + Phosphate + L-Glutamate5-semialdehyde in the cytosol. L-glutamate-5-semialdehyde:NADP+ 5-oxidoreductase (phosphorylating) (EC 1.2.1.41), encoded by 1423822_._8_._peg_._1298.
- L-Glutamate5-semialdehyde -> H2O + H+ + 1-Pyrroline-5-carboxylate in the cytosol. L-glutamate 5-semialdehyde dehydratase (spontaneous), no gene assigned.
- NADP + L-Proline <-> NADPH + 2 H+ + 1-Pyrroline-5-carboxylate in the cytosol. L-Proline:NADP+ 5-oxidoreductase (EC 1.5.1.2), encoded by 1423822_._8_._peg_._2587.
- NAD + L-Proline <-> NADH + 2 H+ + 1-Pyrroline-5-carboxylate in the cytosol. L-Proline:NAD+ 5-oxidoreductase (EC 1.5.1.2), encoded by 1423822_._8_._peg_._2587.
- Acetyl-CoA + L-Glutamate -> CoA + H+ + N-Acetyl-L-glutamate in the cytosol. Acetyl-CoA:L-glutamate N-acetyltransferase (EC 2.3.1.1), encoded by 1423822_._8_._peg_._491.
- L-Glutamate + N-Acetylornithine <-> Ornithine + N-Acetyl-L-glutamate in the cytosol. N2-Acetyl-L-ornithine:L-glutamate N-acetyltransferase (EC 2.3.1.35), encoded by 1423822_._8_._peg_._491.
- Ornithine + H+ -> CO2 + Putrescine in the cytosol. L-ornithine carboxy-lyase (putrescine-forming) (EC 4.1.1.17), encoded by 1423822_._8_._peg_._1670.
- H2O + N-Acetylornithine <-> Acetate + Ornithine in the cytosol. N2-Acetyl-L-ornithine amidohydrolase (EC 3.5.1.14, 3.5.1.16), encoded by 1423822_._8_._peg_._890.
- L-Arginine + GABA <-> Ornithine + 4-Guanidinobutanoate in the cytosol. L-Arginine:4-aminobutanoate amidinotransferase (EC 2.1.4.1), encoded by 1423822_._8_._peg_._477.
- Ornithine + Carbamoylphosphate -> Phosphate + H+ + Citrulline in the cytosol. Carbamoyl-phosphate:L-ornithine carbamoyltransferase (EC 2.1.3.3), encoded by 1423822_._8_._peg_._494.
- ATP + N-Acetyl-L-glutamate <-> ADP + n-acetylglutamyl-phosphate in the cytosol. ATP:N-acetyl-L-glutamate 5-phosphotransferase (EC 2.7.2.8), encoded by 1423822_._8_._peg_._492 or 1423822_._8_._peg_._492.
- NADPH + H+ + n-acetylglutamyl-phosphate -> NADP + Phosphate + 2-Acetamido-5-oxopentanoate in the cytosol. N-acetyl-L-glutamate-5-semialdehyde:NADP+ 5-oxidoreductase (phosphrylating) (EC 1.2.1.38), encoded by 1423822_._8_._peg_._490.
- Carbamoylphosphate + N-Acetylornithine -> Phosphate + H+ + N-Acetyl-L-citrulline in the cytosol. carbamoyl-phosphate:N2-acetyl-L-ornithine carbamoyltransferase (EC 2.1.3.9), encoded by 1423822_._8_._peg_._1290.
- H2O + NAD + 4-Aminobutanal -> NADH + 2 H+ + GABA in the cytosol. 4-aminobutanal:NAD+ 1-oxidoreductase (EC 1.2.1.-, 1.2.1.19, 1.2.1.3), encoded by 1423822_._8_._peg_._1909.
- H2O + NAD + gamma-glutamyl-gamma-butyraldehyde -> NADH + 2 H+ + gamma-Glutamyl-GABA in the cytosol. rxn05126 (EC 1.2.1.-), encoded by 1423822_._8_._peg_._1909.